AGORA2 Streptococcus mutans N34: Glutathione metabolism
Organism: Streptococcus mutans N34
5 reactions and 8 genes.

- L-cysteinylglycine + H2O => L-cysteine + Glycine in the cytosol. Alanyl Aminopeptidase (Cys-Gly) (EC 3.4.11.1, 3.4.11.2, 3.4.11.23, 3.4.13.-, 3.4.13.18), encoded by (WP_002262966.1 or SMU66_RS06425) or SMU66_RS02865 or SMU66_RS00555.
- ATP + L-cysteine + L-glutamate => ADP + gamma-L-Glutamyl-L-cysteine + H+ + phosphate in the cytosol. Gamma-Glutamylcysteine Synthetase (EC 6.3.2.2), encoded by SMU66_RS03645.
- ATP + gamma-L-Glutamyl-L-cysteine + Glycine => ADP + Reduced glutathione + H+ + phosphate in the cytosol. Glutathione Synthetase (EC 6.3.2.3), encoded by SMU66_RS03645.
- 2 Reduced glutathione + NADP+ <=> Oxidized glutathione + H+ + NADPH in the cytosol. glutathione disulfide reductase (EC 1.8.1.7), encoded by SMU66_RS07510 or WP_002284720.1.
- N1,N8-Bis(glutathionyl)spermidine + Hydroperoxide <=> H2O + ROH + Trypanothione disulfide in the cytosol. trypanothione:hydroperoxide oxidoreductase, encoded by ahpC [WP_002263620.1].